One subsystem of 2702.475 (emmamglass/bacterialvaginosis_interactions), a genome-scale metabolic model of Gardnerella vaginalis: 4 reactions and 6 genes.
The model file names no subsystems; reactions are grouped by the subsystem or pathway that their identifiers have in BiGG, VMH, KEGG or MetaCyc, so a group may be only a fragment of its pathway.
The model names genes by KEGG entries, such as bbf:BBB_0459. These are probably homologs, not this organism's own genes.

1. Lactose galactohydrolase, EC 3.2.1.108
   beta-Lactose + H2O <-> beta D-Galactose + ALPHA-D-GLUCOSE  (cytosol)
   Genes: bbf:BBB_0459

2. Sucrose Alpha-Glucohydrolase, EC 3.2.1.10, 3.2.1.20, 3.2.1.26
   Sucrose + H2O <-> D-Fructose + ALPHA-D-GLUCOSE  (cytosol)
   Genes: gva:HMPREF0424_1332 or gwc:GWCH70_0704

3. 4-epimerase, EC 5.1.3.2
   UDP-glucose <-> UDP-galactose  (cytosol)
   Genes: gva:HMPREF0424_1119

4. UDP-D-galactopyranose furanomutase, EC 5.4.99.9
   UDP-galactose <-> UDP-D-galacto-1,4-furanose  (cytosol)
   Genes: gva:HMPREF0424_1179 or lacy:A4V08_23345

Subsystem: Galactose metabolism